A KEGG organism pathway
Organism: Rhizobium ruizarguesonis (Prokaryotes > Bacteria > Alphaproteobacteria > Rhizobium) (part 1 of 2)
Genes are placed on KEGG's reference pathway by orthology. The organism may not use every step.

Reaction sequence 1
1. L-Glutamate => L-Glutamyl-tRNA(Glu). tRNA(Glu) + L-Glutamate + ATP <=> L-Glutamyl-tRNA(Glu) + Diphosphate + AMP (R05578, EC 6.1.1.17). Catalysed by glutamyl-tRNA synthetase: J3P73_21640.
2. L-Glutamyl-tRNA(Glu) => (S)-4-Amino-5-oxopentanoate. L-Glutamyl-tRNA(Glu) + NADPH + H+ <=> (S)-4-Amino-5-oxopentanoate + tRNA(Glu) + NADP+ (R04109, EC 1.2.1.70). Catalysed by glutamyl-tRNA reductase: J3P73_35820.
3. (S)-4-Amino-5-oxopentanoate => 5-Aminolevulinate. 5-Aminolevulinate <=> (S)-4-Amino-5-oxopentanoate (R02272, EC 5.4.3.8). Catalysed by glutamate-1-semialdehyde 2,1-aminomutase: J3P73_04540.
4. 5-Aminolevulinate => Porphobilinogen. 2 5-Aminolevulinate <=> Porphobilinogen + 2 H2O (R00036, EC 4.2.1.24). Catalysed by porphobilinogen synthase: hemB (J3P73_09040).
5. Porphobilinogen => Hydroxymethylbilane. 4 Porphobilinogen + H2O <=> Hydroxymethylbilane + 4 Ammonia (R00084, EC 2.5.1.61). Catalysed by hydroxymethylbilane synthase: hemC (J3P73_23220).
6. Hydroxymethylbilane => Uroporphyrinogen III. Hydroxymethylbilane <=> Uroporphyrinogen III + H2O (R03165, EC 4.2.1.75). Catalysed by uroporphyrinogen-III synthase: J3P73_23225.
7. Uroporphyrinogen III => Coproporphyrinogen III. Uroporphyrinogen III <=> Coproporphyrinogen III + 4 CO2 (R03197, EC 4.1.1.37). Catalysed by uroporphyrinogen decarboxylase: J3P73_00005.
8. Coproporphyrinogen III => Protoporphyrinogen IX. Coproporphyrinogen III + Oxygen <=> Protoporphyrinogen IX + 2 CO2 + 2 H2O (R03220, EC 1.3.3.3). Catalysed by coproporphyrinogen III oxidase: hemF (J3P73_18015). Alternatively: Coproporphyrinogen III + 2 S-Adenosyl-L-methionine <=> Protoporphyrinogen IX + 2 CO2 + 2 L-Methionine + 2 5'-Deoxyadenosine (R06895, EC 1.3.98.3). Catalysed by oxygen-independent coproporphyrinogen III oxidase: hemN (J3P73_00695).
9. Protoporphyrinogen IX => Protoporphyrin. Protoporphyrinogen IX + 3 Acceptor <=> Protoporphyrin + 3 Reduced acceptor (R12605, EC 1.3.99.-). Catalysed by protoporphyrinogen IX oxidase: hemJ (J3P73_24540).
10. Protoporphyrin => Heme. Protoporphyrin + Fe2+ <=> Heme + 2 H+ (R00310, EC 4.98.1.1). Catalysed by protoporphyrin/coproporphyrin ferrochelatase: J3P73_21065.

Reaction sequence 2
1. Uroporphyrinogen III => Precorrin 2. 2 S-Adenosyl-L-methionine + Uroporphyrinogen III <=> 2 S-Adenosyl-L-homocysteine + Precorrin 2 (R03194, EC 2.1.1.107). Catalysed by uroporphyrin-III C-methyltransferase / precorrin-2 dehydrogenase / sirohydrochlorin ferrochelatase: cobA (J3P73_11690); uroporphyrin-III C-methyltransferase: cobA (J3P73_14405).
2. Precorrin 2 => Precorrin 3A. S-Adenosyl-L-methionine + Precorrin 2 <=> S-Adenosyl-L-homocysteine + Precorrin 3A + H+ (R03948, EC 2.1.1.130). Catalysed by precorrin-2/cobalt-factor-2 C20-methyltransferase: J3P73_31260.
3. Precorrin 3A => Precorrin 3B. Precorrin 3A + Oxygen + NADH + H+ <=> Precorrin 3B + NAD+ + H2O (R05217, EC 1.14.13.83). Catalysed by precorrin-3B synthase: cobG (J3P73_31270).
4. Precorrin 3B => Precorrin 4. S-Adenosyl-L-methionine + Precorrin 3B <=> S-Adenosyl-L-homocysteine + Precorrin 4 (R05180, EC 2.1.1.131). Catalysed by precorrin-3B C17-methyltransferase / cobalt-factor III methyltransferase: J3P73_31255.
5. Precorrin 4 => Precorrin 5. S-Adenosyl-L-methionine + Precorrin 4 <=> S-Adenosyl-L-homocysteine + Precorrin 5 (R05181, EC 2.1.1.133). Catalysed by precorrin-4/cobalt-precorrin-4 C11-methyltransferase: cobM (J3P73_31240).
6. Precorrin 5 => Precorrin 6X. Precorrin 6X + Acetate + S-Adenosyl-L-homocysteine <=> Precorrin 5 + S-Adenosyl-L-methionine + H2O (R05219, EC 2.1.1.152). Catalysed by precorrin-6A synthase: J3P73_31275.
7. Precorrin 6X => Precorrin 6Y. Precorrin 6Y + NADP+ <=> Precorrin 6X + NADPH + H+ (R05150, EC 1.3.1.54). Catalysed by precorrin-6A/cobalt-precorrin-6A reductase: J3P73_31250.
8. Precorrin 6Y => Precorrin 8X. 2 S-Adenosyl-L-methionine + Precorrin 6Y <=> 2 S-Adenosyl-L-homocysteine + Precorrin 8X + CO2 (R05149, EC 2.1.1.132). Catalysed by precorrin-6B C5,15-methyltransferase / cobalt-precorrin-6B C5,C15-methyltransferase: cbiE (J3P73_31245).
9. Precorrin 8X <=> Hydrogenobyrinate (R05177, EC 5.4.99.61). Catalysed by precorrin-8X/cobalt-precorrin-8 methylmutase: J3P73_31265.
10. Hydrogenobyrinate => Hydrogenobyrinate a,c diamide. Hydrogenobyrinate + 2 L-Glutamine + 2 ATP + 2 H2O <=> Hydrogenobyrinate a,c diamide + 2 Orthophosphate + 2 L-Glutamate + 2 ADP (R05224, EC 6.3.5.9). Catalysed by cobyrinic acid a,c-diamide synthase: J3P73_14400.
11. Hydrogenobyrinate a,c diamide => Cob(II)yrinate a,c diamide. Hydrogenobyrinate a,c diamide + Cobalt ion + ATP + H2O <=> Cob(II)yrinate a,c diamide + Orthophosphate + ADP + H+ (R05227, EC 6.6.1.2). Catalysed by cobaltochelatase CobN: cobN (J3P73_14440); cobaltochelatase CobS: cobS (J3P73_22520); cobaltochelatase CobT: cobT (J3P73_22515).

Reaction sequence 3
1. L-Glutamyl-tRNA(Glu) => (S)-4-Amino-5-oxopentanoate. Reaction R04109 (J3P73_35820), as in step 2 of reaction sequence 1.
2. (S)-4-Amino-5-oxopentanoate => 5-Aminolevulinate. Reaction R02272 (J3P73_04540), as in step 3 of reaction sequence 1.
3. 5-Aminolevulinate => Porphobilinogen. Reaction R00036 (hemB), as in step 4 of reaction sequence 1.
4. Porphobilinogen => Hydroxymethylbilane. Reaction R00084 (hemC), as in step 5 of reaction sequence 1.
5. Hydroxymethylbilane => Uroporphyrinogen III. Reaction R03165 (J3P73_23225), as in step 6 of reaction sequence 1.
6. Uroporphyrinogen III => Precorrin 2. Reaction R03194 (cobA), as in step 1 of reaction sequence 2.
7. Precorrin 2 => Sirohydrochlorin. Precorrin 2 + NAD+ <=> Sirohydrochlorin + NADH + H+ (R03947, EC 1.3.1.76). Catalysed by uroporphyrin-III C-methyltransferase / precorrin-2 dehydrogenase / sirohydrochlorin ferrochelatase: cobA.
8. Sirohydrochlorin => Siroheme. Siroheme + 2 H+ <=> Fe2+ + Sirohydrochlorin (R02864, EC 4.99.1.4). Catalysed by uroporphyrin-III C-methyltransferase / precorrin-2 dehydrogenase / sirohydrochlorin ferrochelatase: cobA.

Reaction sequence 4 (genes listed for only part of it)
1. GTP => Formamidopyrimidine nucleoside triphosphate. GTP + H2O <=> Formamidopyrimidine nucleoside triphosphate (R00428, EC 3.5.4.16). Catalysed by GTP cyclohydrolase IA: folE (J3P73_12840).
2. Formamidopyrimidine nucleoside triphosphate => 2,5-Diaminopyrimidine nucleoside triphosphate. Formamidopyrimidine nucleoside triphosphate + H2O <=> 2,5-Diaminopyrimidine nucleoside triphosphate + Formate (R05046, EC 3.5.4.16). Catalysed by GTP cyclohydrolase IA: folE.
3. 2,5-Diaminopyrimidine nucleoside triphosphate <=> 2,5-Diamino-6-(5'-triphosphoryl-3',4'-trihydroxy-2'-oxopentyl)-amino-4-oxopyrimidine (R05048, EC 3.5.4.16). Catalysed by GTP cyclohydrolase IA: folE.
4. 2,5-Diamino-6-(5'-triphosphoryl-3',4'-trihydroxy-2'-oxopentyl)-amino-4-oxopyrimidine => 7,8-Dihydroneopterin 3'-triphosphate. 7,8-Dihydroneopterin 3'-triphosphate + H2O <=> 2,5-Diamino-6-(5'-triphosphoryl-3',4'-trihydroxy-2'-oxopentyl)-amino-4-oxopyrimidine (R04639, EC 3.5.4.16). Catalysed by GTP cyclohydrolase IA: folE.
5. 7,8-Dihydroneopterin 3'-triphosphate => Dihydroneopterin phosphate. Reaction R04638. No gene is listed for this step.
6. Dihydroneopterin phosphate => 7,8-Dihydroneopterin. Reaction R04621. No gene is listed for this step.
Alternative to steps 5-6: 7,8-Dihydroneopterin 3'-triphosphate => 7,8-Dihydroneopterin. 7,8-Dihydroneopterin 3'-triphosphate + 3 H2O <=> 7,8-Dihydroneopterin + 3 Orthophosphate (R04620, EC 3.1.3.1). Catalysed by alkaline phosphatase: J3P73_24395; alkaline phosphatase D: J3P73_12330.
7. 7,8-Dihydroneopterin => 6-(Hydroxymethyl)-7,8-dihydropterin. 7,8-Dihydroneopterin <=> Glycolaldehyde + 6-(Hydroxymethyl)-7,8-dihydropterin (R03504, EC 4.1.2.25). Catalysed by 7,8-dihydroneopterin aldolase/epimerase/oxygenase: folB (J3P73_13510).
8. 6-(Hydroxymethyl)-7,8-dihydropterin => 6-Hydroxymethyl-7,8-dihydropterin diphosphate. ATP + 6-(Hydroxymethyl)-7,8-dihydropterin <=> AMP + 6-Hydroxymethyl-7,8-dihydropterin diphosphate (R03503, EC 2.7.6.3). Catalysed by 2-amino-4-hydroxy-6-hydroxymethyldihydropteridine diphosphokinase: folK (J3P73_13505).
9. From the product of step 7: 6-(Hydroxymethyl)-7,8-dihydropterin => Dihydropteroate. 6-(Hydroxymethyl)-7,8-dihydropterin + 4-Aminobenzoate <=> Dihydropteroate + H2O (R03066, EC 2.5.1.15). Catalysed by dihydropteroate synthase: folP (J3P73_13515).
10. From the product of step 8: 6-Hydroxymethyl-7,8-dihydropterin diphosphate => Dihydropteroate. 6-Hydroxymethyl-7,8-dihydropterin diphosphate + 4-Aminobenzoate <=> Diphosphate + Dihydropteroate (R03067, EC 2.5.1.15). Catalysed by dihydropteroate synthase: folP.
11. Dihydropteroate => Dihydrofolate. ATP + Dihydropteroate + L-Glutamate <=> ADP + Orthophosphate + Dihydrofolate (R02237, EC 6.3.2.12, 6.3.2.17). Catalysed by dihydrofolate synthase / folylpolyglutamate synthase: J3P73_00125.
12. Dihydrofolate <=> Tetrahydrofolate. Tetrahydrofolate + NAD+ <=> Dihydrofolate + NADH + H+ (R00936, EC 1.5.1.3). Catalysed by dihydrofolate reductase: J3P73_16625. Alternatively: Tetrahydrofolate + NADP+ <=> Dihydrofolate + NADPH + H+ (R00939, EC 1.5.1.3). Catalysed by dihydrofolate reductase: J3P73_16625.

Reaction sequence 5
1. UMP <=> UDP. ATP + UMP <=> ADP + UDP (R00158, EC 2.7.4.22). Catalysed by uridylate kinase: J3P73_11420.
2. UDP <=> UTP. ATP + UDP <=> ADP + UTP (R00156, EC 2.7.4.6). Catalysed by nucleoside-diphosphate kinase: ndk (J3P73_08860).
3. UTP => CTP. ATP + UTP + Ammonia <=> ADP + Orthophosphate + CTP (R00571, EC 6.3.4.2). Catalysed by CTP synthase: J3P73_12750. Alternatively: ATP + UTP + L-Glutamine + H2O <=> ADP + Orthophosphate + CTP + L-Glutamate (R00573, EC 6.3.4.2). Catalysed by CTP synthase: J3P73_12750.
4. CTP <=> CDP. ATP + CDP <=> ADP + CTP (R00570, EC 2.7.4.6). Catalysed by nucleoside-diphosphate kinase: ndk.

Reaction sequence 6
1. L-Aspartate => Iminoaspartate. L-Aspartate + Oxygen <=> Iminoaspartate + Hydrogen peroxide (R00481, EC 1.4.3.16). Catalysed by L-aspartate oxidase: J3P73_31195.
2. Iminoaspartate => Quinolinate. Quinolinate + 2 H2O + Orthophosphate <=> Iminoaspartate + Glycerone phosphate (R04292, EC 2.5.1.72). Catalysed by quinolinate synthase: nadA (J3P73_31200).
3. Quinolinate => Nicotinate D-ribonucleotide. Nicotinate D-ribonucleotide + Diphosphate + CO2 <=> Quinolinate + 5-Phospho-alpha-D-ribose 1-diphosphate (R03348, EC 2.4.2.19). Catalysed by nicotinate-nucleotide pyrophosphorylase (carboxylating): J3P73_31190.
4. Nicotinate D-ribonucleotide => Deamino-NAD+. ATP + Nicotinate D-ribonucleotide <=> Diphosphate + Deamino-NAD+ (R03005, EC 2.7.7.18). Catalysed by nicotinate-nucleotide adenylyltransferase: J3P73_24250.
5. Deamino-NAD+ => NAD+. ATP + Deamino-NAD+ + Ammonia <=> AMP + Diphosphate + NAD+ (R00189, EC 6.3.1.5). Catalysed by NAD+ synthase: nadE (J3P73_07555), J3P73_13675.

Reaction sequence 7
1. Pantothenate => D-4'-Phosphopantothenate. ATP + Pantothenate <=> ADP + D-4'-Phosphopantothenate (R03018, EC 2.7.1.33). Catalysed by type I pantothenate kinase: J3P73_00205.
2. D-4'-Phosphopantothenate => (R)-4'-Phosphopantothenoyl-L-cysteine. CTP + D-4'-Phosphopantothenate + L-Cysteine <=> CMP + Diphosphate + (R)-4'-Phosphopantothenoyl-L-cysteine (R04231, EC 6.3.2.5). Catalysed by phosphopantothenoylcysteine decarboxylase / phosphopantothenate---cysteine ligase: coaBC (J3P73_02080).
3. (R)-4'-Phosphopantothenoyl-L-cysteine => Pantetheine 4'-phosphate. (R)-4'-Phosphopantothenoyl-L-cysteine <=> Pantetheine 4'-phosphate + CO2 (R03269, EC 4.1.1.36). Catalysed by phosphopantothenoylcysteine decarboxylase / phosphopantothenate---cysteine ligase: coaBC.
4. Pantetheine 4'-phosphate => Dephospho-CoA. ATP + Pantetheine 4'-phosphate <=> Diphosphate + Dephospho-CoA (R03035, EC 2.7.7.3). Catalysed by pantetheine-phosphate adenylyltransferase: coaD (J3P73_12250).
5. Dephospho-CoA => CoA. ATP + Dephospho-CoA <=> ADP + CoA (R00130, EC 2.7.1.24). Catalysed by dephospho-CoA kinase: J3P73_00025.

Reaction sequence 8
1. GTP => (8S)-3',8-Cyclo-7,8-dihydroguanosine 5'-triphosphate. GTP + S-Adenosyl-L-methionine + Reduced acceptor <=> (8S)-3',8-Cyclo-7,8-dihydroguanosine 5'-triphosphate + 5'-Deoxyadenosine + L-Methionine + Acceptor (R09394, EC 4.1.99.22). Catalysed by GTP 3',8-cyclase: moaA (J3P73_13830).
2. (8S)-3',8-Cyclo-7,8-dihydroguanosine 5'-triphosphate => Precursor Z. (8S)-3',8-Cyclo-7,8-dihydroguanosine 5'-triphosphate + H2O <=> Precursor Z + Diphosphate (R11372, EC 4.6.1.17). Catalysed by cyclic pyranopterin monophosphate synthase: moaC (J3P73_12700).
3. Precursor Z => Molybdopterin. Precursor Z + 2 Thiocarboxy-[sulfur-carrier protein] <=> Molybdopterin + 2 Sulfur-carrier protein (R09395, EC 2.8.1.12). Catalysed by molybdopterin synthase catalytic subunit: J3P73_08880.
4. Molybdopterin => Adenylated molybdopterin. ATP + Molybdopterin <=> Diphosphate + Adenylated molybdopterin (R09726, EC 2.7.7.75). Catalysed by molybdopterin adenylyltransferase: moaB (J3P73_05325).
5. Adenylated molybdopterin => Molybdoenzyme molybdenum cofactor. Adenylated molybdopterin + Molybdate <=> Molybdoenzyme molybdenum cofactor + AMP + H2O (R09735, EC 2.10.1.1). Catalysed by molybdopterin molybdotransferase: J3P73_12705.

Reaction sequence 9
1. IMP => N6-(1,2-Dicarboxyethyl)-AMP. GTP + IMP + L-Aspartate <=> GDP + Orthophosphate + N6-(1,2-Dicarboxyethyl)-AMP (R01135, EC 6.3.4.4). Catalysed by adenylosuccinate synthase: J3P73_19440.
2. N6-(1,2-Dicarboxyethyl)-AMP => AMP. N6-(1,2-Dicarboxyethyl)-AMP <=> Fumarate + AMP (R01083, EC 4.3.2.2). Catalysed by adenylosuccinate lyase: J3P73_13245.
3. AMP => ADP. ATP + AMP <=> 2 ADP (R00127, EC 2.7.4.3). Catalysed by adenylate kinase: J3P73_10050.
4. ADP => ATP. ATP + NDP <=> ADP + Nucleoside triphosphate (R00331, EC 2.7.4.6). Catalysed by nucleoside-diphosphate kinase: ndk.

Reaction sequence 10
1. Tetrahydrofolate => 5,10-Methylenetetrahydrofolate. 5,10-Methylenetetrahydrofolate + Glycine + H2O <=> Tetrahydrofolate + L-Serine (R00945, EC 2.1.2.1). Catalysed by glycine hydroxymethyltransferase: J3P73_09060.
2. 5,10-Methylenetetrahydrofolate <=> 5,10-Methenyltetrahydrofolate. 5,10-Methylenetetrahydrofolate + NADP+ <=> 5,10-Methenyltetrahydrofolate + NADPH (R01220, EC 1.5.1.5). Catalysed by methylenetetrahydrofolate dehydrogenase (NADP+) / methenyltetrahydrofolate cyclohydrolase: folD (J3P73_04310).
3. 5,10-Methenyltetrahydrofolate <=> 10-Formyltetrahydrofolate. 5,10-Methenyltetrahydrofolate + H2O <=> 10-Formyltetrahydrofolate + H+ (R01655, EC 3.5.4.9). Catalysed by methylenetetrahydrofolate dehydrogenase (NADP+) / methenyltetrahydrofolate cyclohydrolase: folD.
4. 10-Formyltetrahydrofolate => Tetrahydrofolate. Tetrahydrofolate + Formate + ATP <=> ADP + Orthophosphate + 10-Formyltetrahydrofolate (R00943, EC 6.3.4.3). Catalysed by formate--tetrahydrofolate ligase: J3P73_18180.

Reaction sequence 11
1. Octanoyl-[acp] => [Lipoyl-carrier protein E2]-N6-octanoyl-L-lysine. Octanoyl-[acp] + Lipoyl-carrier protein E2 <=> [Lipoyl-carrier protein E2]-N6-octanoyl-L-lysine + Acyl-carrier protein (R12427, EC 2.3.1.181). Catalysed by lipoyl(octanoyl) transferase: lipB (J3P73_12965).
2. [Lipoyl-carrier protein E2]-N6-octanoyl-L-lysine => Enzyme N6-(dihydrolipoyl)lysine. [Lipoyl-carrier protein E2]-N6-octanoyl-L-lysine + [Fe-S] cluster scaffold protein carrying a [4Fe-4S]2+ cluster + 2 S-Adenosyl-L-methionine + 2 Reduced [2Fe-2S] ferredoxin + 8 H+ <=> Enzyme N6-(dihydrolipoyl)lysine + [Fe-S] cluster scaffold protein + 2 Hydrogen sulfide + 4 Fe2+ + 2 L-Methionine + 2 5'-Deoxyadenosine + 2 Oxidized [2Fe-2S] ferredoxin (R12423, EC 2.8.1.8). Catalysed by lipoyl synthase: lipA (J3P73_11550).
3. From the substrate of step 1: Octanoyl-[acp] => [Glycine cleavage system H]-N6-octanoyl-L-lysine. Octanoyl-[acp] + Glycine cleavage system H <=> [Glycine cleavage system H]-N6-octanoyl-L-lysine + Acyl-carrier protein (R12428, EC 2.3.1.181). Catalysed by lipoyl(octanoyl) transferase: lipB.
4. [Glycine cleavage system H]-N6-octanoyl-L-lysine => Dihydrolipoylprotein. [Glycine cleavage system H]-N6-octanoyl-L-lysine + [Fe-S] cluster scaffold protein carrying a [4Fe-4S]2+ cluster + 2 S-Adenosyl-L-methionine + 2 Reduced [2Fe-2S] ferredoxin + 8 H+ <=> Dihydrolipoylprotein + [Fe-S] cluster scaffold protein + 2 Hydrogen sulfide + 4 Fe2+ + 2 L-Methionine + 2 5'-Deoxyadenosine + 2 Oxidized [2Fe-2S] ferredoxin (R12424, EC 2.8.1.8). Catalysed by lipoyl synthase: lipA.

Reaction sequence 12
1. L-Glutamate => gamma-L-Glutamyl-L-cysteine. ATP + L-Glutamate + L-Cysteine <=> ADP + Orthophosphate + gamma-L-Glutamyl-L-cysteine (R00894, EC 6.3.2.2). Catalysed by glutamate---cysteine ligase: J3P73_04920.
2. gamma-L-Glutamyl-L-cysteine => Glutathione. ATP + gamma-L-Glutamyl-L-cysteine + Glycine <=> ADP + Orthophosphate + Glutathione (R00497, EC 6.3.2.3). Catalysed by glutathione synthase: gshB (J3P73_01980).

Reaction sequence 13 (genes listed for only part of it)
1. Uroporphyrinogen III => Precorrin 2. Reaction R03194 (cobA), as in step 1 of reaction sequence 2.
2. Precorrin 2 => Sirohydrochlorin. Reaction R03947 (cobA), as in step 7 of reaction sequence 3.
3. Sirohydrochlorin => Cobalt-sirohydrochlorin. Reaction R05807. No gene is listed for this step.
4. Cobalt-sirohydrochlorin => Cobalt-factor III. Cobalt-sirohydrochlorin + S-Adenosyl-L-methionine <=> Cobalt-factor III + S-Adenosyl-L-homocysteine (R05808, EC 2.1.1.151). Catalysed by precorrin-2/cobalt-factor-2 C20-methyltransferase: J3P73_31260.
5. Cobalt-factor III => Cobalt-precorrin 4. S-Adenosyl-L-methionine + Cobalt-factor III + Reduced acceptor <=> S-Adenosyl-L-homocysteine + Cobalt-precorrin 4 + Acceptor (R11580, EC 2.1.1.272). Catalysed by precorrin-3B C17-methyltransferase / cobalt-factor III methyltransferase: J3P73_31255.
6. Cobalt-precorrin 4 => Cobalt-precorrin 5A. Cobalt-precorrin 4 + S-Adenosyl-L-methionine <=> Cobalt-precorrin 5A + S-Adenosyl-L-homocysteine (R05810, EC 2.1.1.271). Catalysed by precorrin-4/cobalt-precorrin-4 C11-methyltransferase: cobM.
7. Cobalt-precorrin 5A => Cobalt-precorrin 5B. Cobalt-precorrin 5A + H2O <=> Cobalt-precorrin 5B + Acetaldehyde (R07772, EC 3.7.1.12). Catalysed by cobalt-precorrin 5A hydrolase: J3P73_14415.
8. Cobalt-precorrin 5B => Cobalt-precorrin 6. Reaction R07773. No gene is listed for this step.
9. Cobalt-precorrin 6 => Cobalt-dihydro-precorrin 6. Cobalt-precorrin 6 + NADH + H+ <=> Cobalt-dihydro-precorrin 6 + NAD+ (R05812, EC 1.3.1.106). Catalysed by precorrin-6A/cobalt-precorrin-6A reductase: J3P73_31250.
10. Cobalt-dihydro-precorrin 6 => Cobalt-precorrin 7. Cobalt-dihydro-precorrin 6 + S-Adenosyl-L-methionine <=> Cobalt-precorrin 7 + S-Adenosyl-L-homocysteine + CO2 (R07774, EC 2.1.1.196). Catalysed by precorrin-6B C5,15-methyltransferase / cobalt-precorrin-6B C5,C15-methyltransferase: cbiE.
11. Cobalt-precorrin 7 => Cobalt-precorrin 8. Cobalt-precorrin 7 + S-Adenosyl-L-methionine <=> Cobalt-precorrin 8 + S-Adenosyl-L-homocysteine (R07775, EC 2.1.1.289). Catalysed by precorrin-6B C5,15-methyltransferase / cobalt-precorrin-6B C5,C15-methyltransferase: cbiE.
12. Cobalt-precorrin 8 <=> Cobyrinate (R05814, EC 5.4.99.60). Catalysed by precorrin-8X/cobalt-precorrin-8 methylmutase: J3P73_31265.
13. Cobyrinate => Cob(II)yrinate a,c diamide. Cobyrinate + 2 L-Glutamine + 2 ATP + 2 H2O <=> Cob(II)yrinate a,c diamide + 2 L-Glutamate + 2 ADP + 2 Orthophosphate (R05815, EC 6.3.5.11). Catalysed by cobyrinic acid a,c-diamide synthase: J3P73_14400.

Reaction sequence 14 (genes listed for only part of it)
1. Cob(II)yrinate a,c diamide => Adenosyl cobyrinate a,c diamide. 2 ATP + 2 Cob(II)yrinate a,c diamide + [Reduced NADPH---hemoprotein reductase] <=> 2 Triphosphate + 2 Adenosyl cobyrinate a,c diamide + [Oxidized NADPH---hemoprotein reductase] (R12184, EC 2.5.1.17). Catalysed by cob(I)alamin adenosyltransferase: J3P73_22360; cob(I)alamin adenosyltransferase: cobO (J3P73_14435).
2. Adenosyl cobyrinate a,c diamide => Adenosyl cobyrinate hexaamide. Adenosyl cobyrinate a,c diamide + 4 L-Glutamine + 4 ATP + 4 H2O <=> Adenosyl cobyrinate hexaamide + 4 L-Glutamate + 4 Orthophosphate + 4 ADP (R05225, EC 6.3.5.10). Catalysed by adenosylcobyric acid synthase: J3P73_14490.
3. Adenosyl cobyrinate hexaamide => Adenosyl cobinamide. ATP + Adenosyl cobyrinate hexaamide + (R)-1-Aminopropan-2-ol <=> ADP + Orthophosphate + Adenosyl cobinamide (R07302, EC 6.3.1.10). Catalysed by cobalamin biosynthesis protein CobC: J3P73_14395; adenosylcobinamide-phosphate synthase: J3P73_14390.
4. Adenosyl cobinamide => Adenosyl cobinamide phosphate. Adenosyl cobinamide + ATP <=> Adenosyl cobinamide phosphate + ADP (R05221, EC 2.7.1.156). Catalysed by adenosylcobinamide kinase / adenosylcobinamide-phosphate guanylyltransferase: cobU (J3P73_14450). Alternatively: Adenosyl cobinamide + GTP <=> Adenosyl cobinamide phosphate + GDP (R06558, EC 2.7.1.156). Catalysed by adenosylcobinamide kinase / adenosylcobinamide-phosphate guanylyltransferase: cobU.
Alternative to steps 3-4: Adenosyl cobyrinate hexaamide => Adenosyl cobinamide phosphate. Adenosyl cobyrinate hexaamide + D-1-Aminopropan-2-ol O-phosphate + ATP <=> Adenosyl cobinamide phosphate + ADP + Orthophosphate (R06529, EC 6.3.1.10). Catalysed by cobalamin biosynthesis protein CobC: J3P73_14395; adenosylcobinamide-phosphate synthase: J3P73_14390.
5. Adenosyl cobinamide phosphate => Adenosine-GDP-cobinamide. Adenosyl cobinamide phosphate + GTP <=> Adenosine-GDP-cobinamide + Diphosphate (R05222, EC 2.7.7.62). Catalysed by adenosylcobinamide kinase / adenosylcobinamide-phosphate guanylyltransferase: cobU.
6. New starting compound: Dimethylbenzimidazole => N1-(5-Phospho-alpha-D-ribosyl)-5,6-dimethylbenzimidazole. Nicotinate D-ribonucleotide + Dimethylbenzimidazole <=> Nicotinate + N1-(5-Phospho-alpha-D-ribosyl)-5,6-dimethylbenzimidazole + H+ (R04148, EC 2.4.2.21). Catalysed by nicotinate-nucleotide--dimethylbenzimidazole phosphoribosyltransferase: cobT (J3P73_14180).
7. N1-(5-Phospho-alpha-D-ribosyl)-5,6-dimethylbenzimidazole => alpha-Ribazole. Reaction R04594. No gene is listed for this step.
8. Adenosine-GDP-cobinamide + alpha-Ribazole => Cobamide coenzyme. Cobamide coenzyme + GMP <=> Adenosine-GDP-cobinamide + alpha-Ribazole (R05223, EC 2.7.8.26). Catalysed by adenosylcobinamide-GDP ribazoletransferase: J3P73_14185.

Reaction sequence 15
1. GTP => 2,5-Diamino-6-(5-phospho-D-ribosylamino)pyrimidin-4(3H)-one. GTP + 4 H2O <=> Formate + 2,5-Diamino-6-(5-phospho-D-ribosylamino)pyrimidin-4(3H)-one + 2 Orthophosphate (R00425, EC 3.5.4.25). Catalysed by 3,4-dihydroxy 2-butanone 4-phosphate synthase / GTP cyclohydrolase II: ribB (J3P73_05670).
2. 2,5-Diamino-6-(5-phospho-D-ribosylamino)pyrimidin-4(3H)-one => 5-Amino-6-(5'-phosphoribosylamino)uracil. 2,5-Diamino-6-(5-phospho-D-ribosylamino)pyrimidin-4(3H)-one + H2O <=> 5-Amino-6-(5'-phosphoribosylamino)uracil + Ammonia (R03459, EC 3.5.4.26). Catalysed by diaminohydroxyphosphoribosylaminopyrimidine deaminase / 5-amino-6-(5-phosphoribosylamino)uracil reductase: ribD (J3P73_09070).

Name of this pathway: Biosynthesis of cofactors - Rhizobium ruizarguesonis
KEGG pathway rrg01240
Class: Pathway map
